KBase model GCF_001484605.1, a genome-scale metabolic model of Pseudarthrobacter sulfonivorans: subsystems with one or two reactions
The model file names no subsystems; reactions are grouped by the subsystem or pathway that their identifiers have in BiGG, VMH, KEGG or MetaCyc, so a group may be only a fragment of its pathway.

Cysteine Metabolism
- H2O + ATP + GTP + Sulfate <-> Phosphate + PPi + GDP + H+ + APS in the cytosol. Sulfate adenyltransferase, encoded by AU252_RS16030 and AU252_RS16035.
- H2S2O3 + O-Acetyl-L-serine + trdrd -> Acetate + H+ + Sulfite + L-Cysteine + trdox in the cytosol. O3-acetyl-L-serine:thiosulfate 2-amino-2-carboxyethyltransferase (reducing, L-cysteine-forming) (EC 2.5.1.47, 2.5.1.49), encoded by AU252_RS19565.

(aminomethyl)phosphonate degradation
- H2O + PPi -> 2 Phosphate + H+ in the cytosol. diphosphate phosphohydrolase (EC 3.6.1.1), encoded by AU252_RS08970.

Methionine Metabolism
- L-Serine + Homocysteine <-> H2O + Cystathionine in the cytosol. L-Serine hydro-lyase (adding homocysteine) (EC 4.2.1.22), encoded by AU252_RS16400.

Polycyclic aromatic hydrocarbon degradation
- NADH + O2 + 2 H+ + 1-Hydroxy-2-naphthoate -> H2O + NAD + CO2 + 1,2-Naphthalenediol in the cytosol. 1-hydroxy-2-naphthoate,NADH:oxygen oxidoreductase (2-hydroxylating, decarboxylating) (EC 1.14.13.1, 1.14.13.135), encoded by AU252_RS08285.

Purine and Pyrimidine Biosynthesis
- S-Dihydroorotate + Menaquinone 8 -> Orotate + Menaquinol 8 in the cytosol. dihydroorotic acid (menaquinone-8) (EC 1.3.3.1), encoded by AU252_RS21355.

Cyanoamino acid metabolism
- L-Glutamate + L-3-Cyanoalanine <-> H2O + gamma-Glutamyl-beta-cyanoalanine in the cytosol. (5-Glutamyl)-peptide:amino-acid 5-glutamyltransferase (EC 2.3.2.2), encoded by AU252_RS22220.

glycerol degradation I
- Glycerol [cytosol] <-> Glycerol [extracellular space]. glycerol transport in/out via diffusion reversible, encoded by AU252_RS21085.

Butirosin and neomycin biosynthesis
- NADH + FMN + 2 H+ -> NAD + FMNH2 in the cytosol. FMNH2:NAD+ oxidoreductase (EC 1.5.1.-, 1.5.1.29, 1.5.1.39), encoded by AU252_RS10580.

catechol degradation to beta-ketoadipate
- Muconolactone <-> H+ + cis,cis-Muconate in the cytosol. 2,5-Dihydro-5-oxofuran-2-acetate lyase (decyclizing) (EC 5.5.1.1), encoded by AU252_RS00520 and AU252_RS22735.
- Muconolactone <-> 3-oxoadipate-enol-lactone in the cytosol. 5-oxo-2,5-dihydrofuran-2-acetate delta3-delat2-isomerase (EC 5.3.3.4), encoded by AU252_RS12265 and AU252_RS22740.

Teichoic acid biosynthesis
- Isopentenyldiphosphate + all-trans-Hexaprenyl diphosphate -> PPi + H+ + all-trans-Heptaprenyl diphosphate in the cytosol. trans-hexaprenyltranstransferase (EC 2.5.1.-, 2.5.1.30), encoded by AU252_RS07270 or AU252_RS15995.

Carbon fixation in photosynthetic organisms
- Sedoheptulose 1,7-bisphosphate <-> Glycerone-phosphate + D-Erythrose4-phosphate in the cytosol. Sedoheptulose 1,7-bisphosphate D-glyceraldehyde-3-phosphate-lyase (EC 4.1.2.-, 4.1.2.13), encoded by AU252_RS12930 and AU252_RS08415 and AU252_RS07600.
- D-fructose-6-phosphate + Glyceraldehyde3-phosphate <-> D-Xylulose5-phosphate + D-Erythrose4-phosphate in the cytosol. D-Fructose 6-phosphate:D-glyceraldehyde-3-phosphate glycolaldehyde transferase (EC 2.2.1.1), encoded by AU252_RS12910 and AU252_RS21960.

Peptidoglycan Metabolism
- ATP + NH3 + Undecaprenyl-diphospho-N-acetylmuramoyl-(N-acetylglucosamine)-L-alanyl-D-glutamyl-L-lysyl-D-alanyl-D-alanine -> ADP + Phosphate + H+ + Undecaprenyl-diphospho-N-acetylmuramoyl-(N-acetylglucosamine)-L-alanyl-D-glutaminyl-L-lysyl-D-alanyl-D-alanine in the cytosol. Undecaprenyl-diphospho-N-acetylmuramoyl-(N-acetylglucosamine)- (EC 6.3.1.2), encoded by AU252_RS02415 and AU252_RS02395.

Aminobenzoate degradation
- H2O + Benzamide -> NH3 + Benzoate in the cytosol. Acylamide aminohydrolase (EC 3.5.1.4), encoded by AU252_RS13110.
- H2O + 4-Nitrophenyl phosphate -> Phosphate + PNP in the cytosol. 4-Nitrophenyl phosphate phosphohydrolase (EC 3.1.3.1, 3.1.3.2, 3.1.3.41), encoded by AU252_RS20075 and AU252_RS22805.

Ascorbate and aldarate metabolism
- H+ + 5-Dehydro-4-deoxy-D-glucarate -> H2O + CO2 + 2,5-Dioxopentanoate in the cytosol. 5-Dehydro-4-deoxy-D-glucarate hydro-lyase (decarboxylating) (EC 4.2.1.41), encoded by AU252_RS14615.

1,3-propanediol biosynthesis (engineered)
- D-Glucose [extracellular space] + H+ [extracellular space] <-> D-Glucose [cytosol] + H+ [cytosol]. D-glucose transport in via proton symport, encoded by AU252_RS11015.

Lipoic acid metabolism
- ATP + Lipoate <-> PPi + Lipoyl-AMP in the cytosol. ATP:lipoate adenylyltransferase (EC 2.7.7.63), encoded by AU252_RS21800 and AU252_RS20700.

superoxide radicals degradation
- 2 H+ + 2 O2- -> O2 + H2O2 in the cytosol. Superoxide:superoxide oxidoreductase (EC 1.15.1.1), encoded by AU252_RS22015.

superpathway of chorismate metabolism
- H2O + GTP -> Formate + H+ + 7,8-Dihydroneopterin 3'-triphosphate in the cytosol. GTP 7,8-8,9-dihydrolase (EC 3.5.4.16), encoded by AU252_RS09465 and AU252_RS08905.
- 1-4-Dihydroxy-2-naphthoate + Farnesylfarnesylgeraniol -> CO2 + PPi + 2-Demethylmenaquinol 8 in the cytosol. 1,4-dihydroxy-2-naphthoate octaprenyltransferase (EC 2.5.1.74), no gene assigned.

TCA cycle VII (acetate-producers)
- L-Malate + Ubiquinone-8 -> Oxaloacetate + Ubiquinol-8 in the cytosol. FAD-dependent malate dehydrogenase (EC 1.1.5.4, 1.1.99.16), encoded by AU252_RS19055.

Dioxin degradation
- NADH + O2 + 2 H+ + SALC -> H2O + NAD + CO2 + Catechol in the cytosol. salicylate,NADH:oxygen oxidoreductase (1-hydroxylating, decarboxylating) (EC 1.14.13.1), encoded by AU252_RS08285.

Lipids
- NADH + H+ + (2E)-Hexadecenoyl-CoA -> NAD + Palmitoyl-CoA in the cytosol. acyl-CoA dehydrogenase (hexadecanoyl-CoA), encoded by AU252_RS21670.

glycerol degradation V
- Phosphoenolpyruvate + Glycerone <-> Pyruvate + Glycerone-phosphate in the cytosol. Phosphoenolpyruvate:glycerone phosphotransferase (EC 2.7.1.121), encoded by AU252_RS08755 or AU252_RS08755 or AU252_RS08760 or AU252_RS08755 or AU252_RS08765.

heterolactic fermentation
- NAD + 6-Phospho-D-gluconate <-> NADH + CO2 + D-Ribulose5-phosphate in the cytosol. rxn11040 (EC 1.1.1.343, 1.1.1.44), encoded by AU252_RS10320 and AU252_RS19550.

ATP biosynthesis
- ADP [cytosol] + Phosphate [cytosol] + 4 H+ [extracellular space] <-> H2O [cytosol] + ATP [cytosol] + 3 H+ [cytosol]. F(1)-ATPase (EC 3.6.3.14, 7.1.2.2), encoded by AU252_RS18740 and AU252_RS18735 and AU252_RS18730 and AU252_RS18745 and AU252_RS18705 and AU252_RS18725.

Carbohydrates and related molecules
- H2O + Salicin-6P -> D-glucose-6-phosphate + Saligenin in the cytosol. 6-phospho-beta-glucosidase, encoded by AU252_RS17260.

adenosylcobalamin biosynthesis II (aerobic)
- S-Adenosyl-L-methionine + UroporphyrinogenIII <-> S-Adenosyl-homocysteine + H+ + Precorrin 1 in the cytosol. S-adenosyl-L-methionine:uroporphyrinogen-III C-methyltransferase (EC 2.1.1.107), encoded by AU252_RS16065 and AU252_RS03950.
- S-Adenosyl-L-methionine + Precorrin 1 <-> S-Adenosyl-homocysteine + Precorrin 2 in the cytosol. S-adenosyl-L-methionine:precorrin-1 C-methyltransferase (EC 2.1.1.107), encoded by AU252_RS16065 and AU252_RS03950.

D-Alanine metabolism
- L-Alanine <-> D-Alanine in the cytosol. alanine racemase (EC 5.1.1.1), encoded by AU252_RS04555 and AU252_RS17270.
- ATP + 2 D-Alanine -> ADP + Phosphate + H+ + Ala-Ala in the cytosol. D-AlanineD-Alanine ligase (ADP-forming) (EC 6.3.2.4), no gene assigned.

Butanoate metabolism
- ATP + CoA + Acetoacetate -> PPi + AMP + H+ + Acetoacetyl-CoA in the cytosol. Acetoacetate:CoA ligase (AMP-forming) (EC 6.2.1.16), encoded by (AU252_RS01520 and AU252_RS16370) or (AU252_RS15325 and AU252_RS01435 and AU252_RS00750 and AU252_RS21895 and AU252_RS02625 and AU252_RS01520 and AU252_RS01265 and AU252_RS00755 and AU252_RS22610 and AU252_RS00800 and AU252_RS16370 and AU252_RS10060).

aerobic respiration I (cytochrome c)
- NADH + H+ + Ubiquinone-8 -> NAD + Ubiquinol-8 in the cytosol. dihydronicotinamide adenine dinucleotide-coenzyme Q reductase (EC 1.6.5.2, 1.6.5.3, 1.6.5.9), encoded by AU252_RS04360.
- Succinate + Ubiquinone-8 <-> Fumarate + Ubiquinol-8 in the cytosol. fumarate reductase complex (i.e. FRD, involved in anaerobic respiration, repressed in aerobic respiration) (EC 1.3.5.1, 1.3.99.1), encoded by AU252_RS04475 or (AU252_RS05590 and AU252_RS17345 and AU252_RS04465 and AU252_RS04470) or (AU252_RS04480 and AU252_RS04475).

ophiobolin F biosynthesis
- Isopentenyldiphosphate + Geranylgeranyl diphosphate -> PPi + H+ + pendp in the cytosol. geranylgeranyl-diphosphate:isopentenyl-diphosphate transtransferase (EC 2.5.1.81), encoded by AU252_RS07270 or AU252_RS15995.

enterobacterial common antigen biosynthesis
- UDP-N-acetylglucosamine + Undecaprenylphosphate <-> UMP + Undecaprenyl diphospho N-acetyl-glucosamine in the cytosol. UDP-N-acetyl-D-glucosamine:undecaprenyl-phosphate N-acetyl-D-glucosamine phosphotransferase (EC 2.7.8.33), encoded by AU252_RS18695.

Quinone Biosynthesis
- Isopentenyldiphosphate + pendp -> PPi + H+ + all-trans-Hexaprenyl diphosphate in the cytosol. PPTT (EC 2.5.1.-, 2.5.1.33), encoded by AU252_RS07270 or AU252_RS15995.

L-methionine salvage from L-homocysteine
- Homocysteine + S-Methyl-L-methionine <-> 2 L-Methionine + H+ in the cytosol. S-methylmethionine homocysteine transmethylase (EC 2.1.1.10), encoded by AU252_RS04770.

pyruvate fermentation to hexanol (engineered)
- NADH + H+ + (2E)-Hexenoyl-CoA -> NAD + Hexanoyl-CoA in the cytosol. trans-2-hexenoyl-CoA  reductase (NAD+) (EC 1.3.1.44), encoded by AU252_RS21670.

long-chain fatty acid activation
- ATP + CoA + ocdca -> PPi + AMP + H+ + strcoa in the cytosol. acyl-coenzyme A ligase (EC 6.2.1.3), encoded by AU252_RS15325 and AU252_RS01435 and AU252_RS00750 and AU252_RS21895 and AU252_RS02625 and AU252_RS01520 and AU252_RS01265 and AU252_RS00755 and AU252_RS22610 and AU252_RS00800 and AU252_RS16370 and AU252_RS10060.
- ATP + CoA + Myristic acid -> PPi + AMP + H+ + Myristoyl-CoA in the cytosol. acyl-coenzyme A ligase (EC 6.2.1.3), encoded by AU252_RS15325 and AU252_RS01435 and AU252_RS21895 and AU252_RS00750 and AU252_RS02625 and AU252_RS01520 and AU252_RS01265 and AU252_RS00755 and AU252_RS22610 and AU252_RS00800 and AU252_RS16370 and AU252_RS10060.

Methionine and cysteine metabolism
- Succinate + H+ + Cystathionine <-> L-Cysteine + O-Succinyl-L-homoserine in the cytosol. O-Succinyl-L-homoserine succinate-lyase (adding cysteine) (EC 2.5.1.48), encoded by AU252_RS06615.

Valine, leucine, and isoleucine metabolism
- NAD + 3-Hydroxyisobutyrate <-> NADH + H+ + 3-Oxo-2-methylpropanoate in the cytosol. 3-Hydroxy-2-methylpropanoate:NAD+ oxidoreductase (EC 1.1.1.31), encoded by AU252_RS07805 or (AU252_RS20970 and AU252_RS02130 and AU252_RS07090).

Carbon fixation pathways in prokaryotes
- Fumarate + FADH2 -> FAD + Succinate + H+ in the cytosol. Succinate:(acceptor) oxidoreductase (EC 1.3.99.1), encoded by AU252_RS04465 or AU252_RS04470 or (AU252_RS04480 and AU252_RS04475) or (AU252_RS05590 and AU252_RS17345).

Channel-type facilitator
- H+ [extracellular space] + K+ [cytosol] <-> H+ [cytosol] + K+ [extracellular space]. potassium transport out via proton antiport (EC 2.A.37.-.-), encoded by (AU252_RS20865 and AU252_RS15785 and AU252_RS14575) or (AU252_RS02205 and AU252_RS14570 and AU252_RS02210).

Styrene degradation
- H2O + Acrylamide -> NH3 + Acrylate in the cytosol. AMID5 (EC 3.5.1.4), encoded by AU252_RS13110.

trehalose biosynthesis I
- UDP-glucose + D-glucose-6-phosphate <-> UDP + Trehalose 6-phosphate in the cytosol. UDPglucose:D-glucose-6-phosphate 1-alpha-D-glucosyltransferase (EC 2.4.1.15), encoded by AU252_RS06465.

Inositol Metabolism
- H2O + DKDI -> H+ + DKH in the cytosol. rxn03931 (EC 3.7.1.-), encoded by AU252_RS06010.

Nucleotide Metabolism
- AMP + Triphosphate <-> ADP + PPi in the cytosol. adenylate kinase (Inorganic triphosphate), encoded by AU252_RS00140 and AU252_RS14140 and AU252_RS00430 and AU252_RS16955 and AU252_RS12655.

superpathway of histidine, purine, and pyrimidine biosynthesis
- S-Dihydroorotate + Ubiquinone-8 -> Orotate + Ubiquinol-8 in the cytosol. (S)-dihydroorotate:quinone oxidoreductase (EC 1.3.3.1, 1.3.5.2), encoded by AU252_RS21355.

Transport, Outer Membrane Porin
- K+ [extracellular space] <-> K+ [cytosol]. Potassium uptake (EC 1.A.1.-.-), encoded by AU252_RS19900.

Transport, extracellular
- H+ [extracellular space] + D-Mannose [extracellular space] <-> H+ [cytosol] + D-Mannose [cytosol]. D-mannose transport in via proton symport, encoded by AU252_RS11015.
- Ca2+ [extracellular space] + H+ [cytosol] -> Ca2+ [cytosol] + H+ [extracellular space]. calcium transport in/out via proton antiporter (EC 2.A.19.-.-), no gene assigned.

Respiration
- NADP + H+ + Reducedferredoxin <-> NADPH + Oxidizedferredoxin in the cytosol. Ferredoxin:NADP+ oxidoreductase (EC 1.18.1.2), encoded by AU252_RS01565 and AU252_RS16070 and AU252_RS16190 and AU252_RS12515.

sedoheptulose bisphosphate bypass
- ATP + Sedoheptulose7-phosphate <-> ADP + H+ + Sedoheptulose 1,7-bisphosphate in the cytosol. ATP:Sedoheptulose 7-phosphate 1-phosphotransferase (EC 2.7.1.11), encoded by AU252_RS16685 and AU252_RS12935.

Alternate Carbon
- S-Adenosyl-L-methionine + trans-Aconitate <-> S-Adenosyl-homocysteine + (E)-3-(Methoxycarbonyl)pent-2-enedioate in the cytosol. S-adenosyl-L-methionine:(E)-prop-1-ene-1,2,3-tricarboxylate 2'-O-methyltransferase (EC 2.1.1.144), encoded by AU252_RS22070.

pentose phosphate pathway (oxidative branch) I
- NADP + D-glucose-6-phosphate <-> NADPH + H+ + 6-phospho-D-glucono-1-5-lactone in the cytosol. D-glucose-6-phosphate:NADP+ 1-oxidoreductase (EC 1.1.1.363, 1.1.1.49), encoded by AU252_RS19360 and AU252_RS12875 and AU252_RS21975.

Fatty acid activation
- ATP + CoA + octadecenoate -> PPi + AMP + Octadecenoyl-CoA in the cytosol. fatty-acid--CoA ligase (octadecenoate), encoded by AU252_RS15325 and AU252_RS01435 and AU252_RS00750 and AU252_RS21895 and AU252_RS02625 and AU252_RS01520 and AU252_RS01265 and AU252_RS00755 and AU252_RS22610 and AU252_RS00800 and AU252_RS16370 and AU252_RS10060.

Threonine and Lysine Metabolism
- NADPH + NH3 + 2 H+ + tetrahydrodipicolinate -> NADP + meso-2,6-Diaminopimelate in the cytosol. diaminopimelate dehydrogenase, no gene assigned.

Lipid A-core biosynthesis (E. coli K-12)
- 3 H+ + kdo2-lipid a + ADP-L-glycero-D-manno-heptose -> ADP + heptosyl-kdo2-lipidA in the cytosol. heptosyltransferase I (LPS core synthesis) (EC 2.4.-.-), no gene assigned.
- ADP-L-glycero-D-manno-heptose + heptosyl-kdo2-lipidA -> ADP + heptosyl-heptosyl-kdo2-lipidA in the cytosol. heptosyltransferase II (LPS core synthesis) (EC 2.-.-.-), no gene assigned.

Fatty acid synthesis
- 15 NADPH + Acetyl-CoA + 22 H+ + 8 Malonyl-CoA -> 7 H2O + 15 NADP + 9 CoA + 8 CO2 + octadecenoate in the cytosol. b-ketoacyl synthetase (n-C18:1), no gene assigned.

D-arabinose degradation II
- D-Ribulose -> D-Arabinose in the cytosol. D-arabinose aldose-ketose-isomerase (EC 5.3.1.3), no gene assigned.

L-lysine biosynthesis I
- Pyruvate + L-Aspartate4-semialdehyde -> 2 H2O + H+ + Dihydrodipicolinate in the cytosol. L-Aspartate-4-semialdehyde hydro-lyase (adding pyruvate and cyclizing) (EC 4.2.1.52), no gene assigned.